One subsystem of Path2Models BMID000000142796, a genome-scale metabolic model of Campylobacter jejuni subsp. jejuni NCTC 11168-BN148: 15 reactions and 11 genes.
The model assigns no subsystems; reactions are grouped by the KEGG pathway of their KEGG reaction, so a group may be only a fragment of its pathway. Arrows are two-way because the pipeline did not curate directions.

reaction | equation | compartment | EC | gene rule | PMID
D-fructose-1,6-bisphosphate D-glyceraldehyde-3-phosphate-lyase (glycerone-phosphate-forming) | D-fructofuranose 1,6-bisphosphate(4-) ⇌ D-glyceraldehyde 3-phosphate + glycerone phosphate | intracellular | 4.1.2.13 | BN148_0597 | -
Sedoheptulose-7-phosphate:D-glyceraldehyde-3-phosphate glycolaldehyde transferase | sedoheptulose 7-phosphate(2-) + D-glyceraldehyde 3-phosphate ⇌ D-xylulose 5-phosphate(2-) + D-ribose 5-phosphate | intracellular | 2.2.1.1 | BN148_1645 | -
ATP:D-ribose-5-phosphate diphosphotransferase | H(+) + AMP + 5-phosphoribosyl diphosphate ⇌ ATP + D-ribose 5-phosphate | intracellular | 2.7.6.1 | BN148_0918c | -
D-ribose-5-phosphate aldose-ketose-isomerase | D-ribulose 5-phosphate(2-) ⇌ D-ribose 5-phosphate | intracellular | 5.3.1.20, 5.3.1.6 | BN148_0925 | -
D-Ribose 1,5-phosphomutase | alpha-D-ribose 1-phosphate(2-) ⇌ D-ribose 5-phosphate | intracellular | 5.4.2.2, 5.4.2.7 | BN148_1407c | -
D-Ribulose-5-phosphate 3-epimerase | D-xylulose 5-phosphate(2-) ⇌ D-ribulose 5-phosphate(2-) | intracellular | 5.1.3.1 | BN148_0451 | -
D-Fructose 6-phosphate:D-glyceraldehyde-3-phosphate glycolaldehyde transferase | D-xylulose 5-phosphate(2-) + D-erythrose 4-phosphate(2-) ⇌ D-glyceraldehyde 3-phosphate + beta-D-fructofuranose 6-phosphate(2-) | intracellular | 2.2.1.1 | BN148_1645 | -
sedoheptulose-7-phosphate:D-glyceraldehyde-3-phosphate glyceronetransferase | D-erythrose 4-phosphate(2-) + beta-D-fructofuranose 6-phosphate(2-) ⇌ sedoheptulose 7-phosphate(2-) + D-glyceraldehyde 3-phosphate | intracellular | 2.2.1.2 | BN148_0281c | -
D-Fructose-1,6-bisphosphate 1-phosphohydrolase | H2O + D-fructofuranose 1,6-bisphosphate(4-) ⇌ beta-D-fructofuranose 6-phosphate(2-) + phosphate | intracellular | 3.1.3.11 | BN148_0840c | -
alpha-D-Glucose 6-phosphate ketol-isomerase | beta-D-fructofuranose 6-phosphate(2-) ⇌ alpha-D-glucose 6-phosphate(2-) | intracellular | 5.3.1.9 | BN148_1535c | -
alpha-D-Glucose 6-phosphate ketol-isomerase | alpha-D-glucose 6-phosphate(2-) ⇌ beta-D-glucose 6-phosphate(2-) | intracellular | 5.1.3.15, 5.3.1.9 | BN148_1535c | -
ATP:D-fructose-6-phosphate 1-phosphotransferase | H(+) + D-fructofuranose 1,6-bisphosphate(4-) + ADP ⇌ ATP + beta-D-fructofuranose 6-phosphate(2-) | intracellular | 2.7.1.11 | BN148_0840c | -
ADP:D-fructose-6-phosphate 1-phosphotransferase | H(+) + AMP + D-fructofuranose 1,6-bisphosphate(4-) ⇌ ADP + beta-D-fructofuranose 6-phosphate(2-) | intracellular | 2.7.1.146 | BN148_0840c | -
D-Gluconate:(acceptor) 2-oxidoreductase | H(+) + D-gluconate + FAD ⇌ H(+) + FADH2 + 2-dehydro-D-gluconate | intracellular | 1.1.99.3 | BN148_0414 or BN148_0415 | -
D-gluconate:NADP+ 2-oxidoreductase | H(+) + 2-dehydro-D-gluconate + NADPH ⇌ D-gluconate + NADP(+) | intracellular | 1.1.1.215 | BN148_0414 or BN148_0415 | -

Genes: BN148_0597, BN148_0840c, BN148_1535c, BN148_0918c, BN148_1645, BN148_0925, BN148_0451, BN148_0414, BN148_0415, BN148_0281c, BN148_1407c

Subsystem: Pentose phosphate pathway